4 hydroxyphenylacetate catabolism in Prevotella disiens JCM 6334 ATCC 29426
Subsystem of EMBL GEMs Prevotella disiens JCM 6334 ATCC 29426, a genome-scale metabolic model of Prevotella disiens JCM 6334 ATCC 29426. It holds 5 reactions and 2 genes.
The model file names no subsystems; reactions are grouped by the subsystem or pathway that their identifiers have in BiGG, VMH, KEGG or MetaCyc, so a group may be only a fragment of its pathway.

reaction | equation | compartment | EC | gene rule | PMID
4 hydroxyphenylacetate 3 monooxygenase FADH2 | FADH2 + O2 + 4-Hydroxyphenylacetate => FAD + H2O + 3-4-Dihydroxyphenylacetate | cytosol | 1.14.14.9 | WP_025064484.1 | -
3 4 dihydroxyphenylacetate 2 3 dioxygenase | O2 + 3-4-Dihydroxyphenylacetate => H+ + 2-Hydroxy-5-carboxymethylmuconate-Semialdehyde | cytosol | 1.13.11.15 | - | -
4 carboxy 2 hydroxymuconate 6 semialdehyde dehydrogenase | H2O + NAD+ + 2-Hydroxy-5-carboxymethylmuconate-Semialdehyde => 2 H+ + NADH + 5-Carboxymethyl-2-hydroxymuconate | cytosol | 1.2.1.60 | - | -
5 carboxymethyl 2 hydroxymuconate delta isomerase | 5-Carboxymethyl-2-hydroxymuconate => 5-Carboxy-2-oxohept-3-enedioate | cytosol | 5.3.3.10 | - | -
5 carboxy 2 oxohept 3 enedioate decarboxylation | H+ + 5-Carboxy-2-oxohept-3-enedioate => CO2 + 2-Hydroxyhepta-2-4-dienedioate | cytosol | - | DYI03_RS01430 [WP_004355997_1] | -

Genes: WP_025064484.1, DYI03_RS01430